A KEGG organism pathway
Organism: Agrobacterium sp. 13-2099-1-2 (Prokaryotes > Bacteria > Alphaproteobacteria > Agrobacterium)
Projected from a reference pathway through KEGG orthologs, so not all of it need apply to this organism.

Reaction sequence 1:
Step 1: Pyruvate => (S)-2-Acetolactate. (S)-2-Acetolactate + CO2 <=> 2 Pyruvate (R00226, EC 2.2.1.6). Catalysed by acetolactate synthase I/II/III large subunit: A6U84_07995, A6U84_08450; acetolactate synthase I/III small subunit: ilvN (A6U84_07990).
Step 2: (S)-2-Acetolactate <=> 3-Hydroxy-3-methyl-2-oxobutanoic acid (R05071, EC 1.1.1.86). Catalysed by ketol-acid reductoisomerase: ilvC (A6U84_07895).
Step 3: 3-Hydroxy-3-methyl-2-oxobutanoic acid => (R)-2,3-Dihydroxy-3-methylbutanoate. (R)-2,3-Dihydroxy-3-methylbutanoate + NADP+ <=> 3-Hydroxy-3-methyl-2-oxobutanoic acid + NADPH + H+ (R04440, EC 1.1.1.86). Catalysed by ketol-acid reductoisomerase: ilvC.
- Alternative to steps 2-3: (S)-2-Acetolactate => (R)-2,3-Dihydroxy-3-methylbutanoate. (R)-2,3-Dihydroxy-3-methylbutanoate + NADP+ <=> (S)-2-Acetolactate + NADPH + H+ (R04439, EC 1.1.1.86). Catalysed by ketol-acid reductoisomerase: ilvC.
Step 4: (R)-2,3-Dihydroxy-3-methylbutanoate => 3-Methyl-2-oxobutanoic acid. (R)-2,3-Dihydroxy-3-methylbutanoate <=> 3-Methyl-2-oxobutanoic acid + H2O (R04441, EC 4.2.1.9). Catalysed by dihydroxy-acid dehydratase: ilvD (A6U84_07485).
Step 5: 3-Methyl-2-oxobutanoic acid <=> L-Valine. L-Valine + 2-Oxoglutarate <=> 3-Methyl-2-oxobutanoic acid + L-Glutamate (R01214, EC 2.6.1.42). Catalysed by branched-chain amino acid aminotransferase: A6U84_02475.
Step 6: New starting compound: 2-Oxobutanoate => (S)-2-Aceto-2-hydroxybutanoate. Pyruvate + 2-Oxobutanoate <=> (S)-2-Aceto-2-hydroxybutanoate + CO2 (R08648, EC 2.2.1.6). Catalysed by acetolactate synthase I/II/III large subunit: A6U84_07995, A6U84_08450; acetolactate synthase I/III small subunit: ilvN.
Step 7: (S)-2-Aceto-2-hydroxybutanoate <=> (R)-3-Hydroxy-3-methyl-2-oxopentanoate (R05069, EC 1.1.1.86). Catalysed by ketol-acid reductoisomerase: ilvC.
Step 8: (R)-3-Hydroxy-3-methyl-2-oxopentanoate => (R)-2,3-Dihydroxy-3-methylpentanoate. (R)-2,3-Dihydroxy-3-methylpentanoate + NADP+ <=> (R)-3-Hydroxy-3-methyl-2-oxopentanoate + NADPH + H+ (R05068, EC 1.1.1.86). Catalysed by ketol-acid reductoisomerase: ilvC.
Step 9: (R)-2,3-Dihydroxy-3-methylpentanoate => (S)-3-Methyl-2-oxopentanoic acid. (R)-2,3-Dihydroxy-3-methylpentanoate <=> (S)-3-Methyl-2-oxopentanoic acid + H2O (R05070, EC 4.2.1.9). Catalysed by dihydroxy-acid dehydratase: ilvD.
Step 10: (S)-3-Methyl-2-oxopentanoic acid <=> L-Isoleucine. L-Isoleucine + 2-Oxoglutarate <=> (S)-3-Methyl-2-oxopentanoic acid + L-Glutamate (R02199, EC 2.6.1.42). Catalysed by branched-chain amino acid aminotransferase: A6U84_02475.

Reaction sequence 2:
Step 1: Oxaloacetate + Acetyl-CoA => Citrate. Citrate + CoA <=> Acetyl-CoA + H2O + Oxaloacetate (R00351, EC 2.3.3.1). Catalysed by citrate synthase: gltA (A6U84_05095).
Step 2: Citrate => Isocitrate. Citrate <=> cis-Aconitate + H2O (R01325, EC 4.2.1.3). Catalysed by aconitate hydratase 2 / 2-methylisocitrate dehydratase: A6U84_19985; aconitate hydratase A / 2-methylisocitrate dehydratase: acnA (A6U84_11265). Then: Isocitrate <=> cis-Aconitate + H2O (R01900, EC 4.2.1.3). Catalysed by aconitate hydratase 2 / 2-methylisocitrate dehydratase: A6U84_19985; aconitate hydratase A / 2-methylisocitrate dehydratase: acnA. Alternatively: Citrate <=> Isocitrate (R01324, EC 4.2.1.3). Catalysed by aconitate hydratase 2 / 2-methylisocitrate dehydratase: A6U84_19985; aconitate hydratase A / 2-methylisocitrate dehydratase: acnA.
Step 3: Isocitrate => 2-Oxoglutarate. Isocitrate + NADP+ <=> Oxalosuccinate + NADPH + H+ (R01899, EC 1.1.1.42). Catalysed by isocitrate dehydrogenase: A6U84_07320. Then: Oxalosuccinate <=> 2-Oxoglutarate + CO2 (R00268, EC 1.1.1.42). Catalysed by isocitrate dehydrogenase: A6U84_07320. Alternatively: Isocitrate + NADP+ <=> 2-Oxoglutarate + CO2 + NADPH + H+ (R00267, EC 1.1.1.42). Catalysed by isocitrate dehydrogenase: A6U84_07320.

Reaction sequence 3:
Step 1: L-Glutamate => N-Acetyl-L-glutamate. Acetyl-CoA + L-Glutamate <=> CoA + N-Acetyl-L-glutamate (R00259, EC 2.3.1.1). Catalysed by glutamate N-acetyltransferase / amino-acid N-acetyltransferase: argJ (A6U84_16590).
Step 2: N-Acetyl-L-glutamate => N-Acetyl-L-glutamate 5-phosphate. ATP + N-Acetyl-L-glutamate <=> ADP + N-Acetyl-L-glutamate 5-phosphate (R02649, EC 2.7.2.8). Catalysed by acetylglutamate kinase: argB (A6U84_00280).
Step 3: N-Acetyl-L-glutamate 5-phosphate => N-Acetyl-L-glutamate 5-semialdehyde. N-Acetyl-L-glutamate 5-semialdehyde + Orthophosphate + NADP+ <=> N-Acetyl-L-glutamate 5-phosphate + NADPH + H+ (R03443, EC 1.2.1.38). Catalysed by N-acetyl-gamma-glutamyl-phosphate reductase: argC (A6U84_04410).
Step 4: N-Acetyl-L-glutamate 5-semialdehyde => N-Acetylornithine. N-Acetylornithine + 2-Oxoglutarate <=> N-Acetyl-L-glutamate 5-semialdehyde + L-Glutamate (R02283, EC 2.6.1.11). Catalysed by acetylornithine/N-succinyldiaminopimelate aminotransferase: A6U84_00510.
Step 5: N-Acetylornithine => L-Ornithine. N-Acetylornithine + H2O <=> Acetate + L-Ornithine (R00669, EC 3.5.1.16). Catalysed by acetylornithine deacetylase: argE (A6U84_16015). Alternatively: N-Acetylornithine + L-Glutamate <=> L-Ornithine + N-Acetyl-L-glutamate (R02282, EC 2.3.1.35). Catalysed by glutamate N-acetyltransferase / amino-acid N-acetyltransferase: argJ.

Reaction sequence 4:
Step 1: 3-Methyl-2-oxobutanoic acid + Acetyl-CoA => alpha-Isopropylmalate. alpha-Isopropylmalate + CoA <=> Acetyl-CoA + 3-Methyl-2-oxobutanoic acid + H2O (R01213, EC 2.3.3.13). Catalysed by 2-isopropylmalate synthase: leuA (A6U84_09090).
Step 2: alpha-Isopropylmalate => (2R,3S)-3-Isopropylmalate. alpha-Isopropylmalate <=> 2-Isopropylmaleate + H2O (R03968, EC 4.2.1.33). Catalysed by 3-isopropylmalate/(R)-2-methylmalate dehydratase large subunit: leuC (A6U84_11385); 3-isopropylmalate/(R)-2-methylmalate dehydratase small subunit: leuD (A6U84_11770). Then: (2R,3S)-3-Isopropylmalate <=> 2-Isopropylmaleate + H2O (R04001, EC 4.2.1.33). Catalysed by 3-isopropylmalate/(R)-2-methylmalate dehydratase large subunit: leuC; 3-isopropylmalate/(R)-2-methylmalate dehydratase small subunit: leuD.
Step 3: (2R,3S)-3-Isopropylmalate => 4-Methyl-2-oxopentanoate. (2R,3S)-3-Isopropylmalate + NAD+ <=> (2S)-2-Isopropyl-3-oxosuccinate + NADH + H+ (R04426, EC 1.1.1.85). Catalysed by 3-isopropylmalate dehydrogenase: leuB (A6U84_11775). Then: 4-Methyl-2-oxopentanoate + CO2 <=> (2S)-2-Isopropyl-3-oxosuccinate (R01652). Non-enzymatic.

Reaction sequence 5 (genes listed for only part of it):
Step 1: Pyruvate => (R)-2-Methylmalate. Reaction R07399. No gene is listed for this step.
Step 2: (R)-2-Methylmalate => 2-Methylmaleate. (R)-2-Methylmalate <=> 2-Methylmaleate + H2O (R03896, EC 4.2.1.35). Catalysed by 3-isopropylmalate/(R)-2-methylmalate dehydratase large subunit: leuC; 3-isopropylmalate/(R)-2-methylmalate dehydratase small subunit: leuD.
Step 3: 2-Methylmaleate => D-erythro-3-Methylmalate. 2-Methylmaleate + H2O <=> D-erythro-3-Methylmalate (R03898, EC 4.2.1.35). Catalysed by 3-isopropylmalate/(R)-2-methylmalate dehydratase large subunit: leuC; 3-isopropylmalate/(R)-2-methylmalate dehydratase small subunit: leuD.
Step 4: D-erythro-3-Methylmalate => 2-Oxobutanoate. 2-Oxobutanoate + CO2 + NADH + H+ <=> D-erythro-3-Methylmalate + NAD+ (R00994, EC 1.1.1.85). Catalysed by 3-isopropylmalate dehydrogenase: leuB.

Further reactions:
- L-Aspartate => 4-Phospho-L-aspartate. ATP + L-Aspartate <=> ADP + 4-Phospho-L-aspartate (R00480, EC 2.7.2.4). Catalysed by aspartate kinase: A6U84_19525.
- 4-Phospho-L-aspartate => L-Aspartate 4-semialdehyde. L-Aspartate 4-semialdehyde + Orthophosphate + NADP+ <=> 4-Phospho-L-aspartate + NADPH + H+ (R02291, EC 1.2.1.11). Catalysed by aspartate-semialdehyde dehydrogenase: A6U84_10180.
- Links 2-Oxoglutarate + L-Phenylalanine and L-Glutamate + Phenylpyruvate. L-Phenylalanine + 2-Oxoglutarate <=> Phenylpyruvate + L-Glutamate (R00694, EC 2.6.1.1). Catalysed by aspartate aminotransferase: A6U84_08760, A6U84_18335, A6U84_25360.
- Links 2-Oxoglutarate + L-Tyrosine and L-Glutamate + 3-(4-Hydroxyphenyl)pyruvate. L-Tyrosine + 2-Oxoglutarate <=> 3-(4-Hydroxyphenyl)pyruvate + L-Glutamate (R00734, EC 2.6.1.1). Catalysed by aspartate aminotransferase: A6U84_08760, A6U84_18335, A6U84_25360.
- 2-Oxoglutarate => Succinyl-CoA. 2-Oxoglutarate + CoA + NAD+ <=> Succinyl-CoA + CO2 + NADH + H+ (R08549, EC 1.2.1.105). Catalysed by 2-oxoglutarate dehydrogenase E1 component: A6U84_11010; dihydrolipoyl dehydrogenase: lpdA (A6U84_05155), lpdA (A6U84_10990); 2-oxoglutarate dehydrogenase E2 component (dihydrolipoamide succinyltransferase): odhB (A6U84_11005).
- 2-Oxoadipate => Glutaryl-CoA. 2-Oxoadipate + CoA + NAD+ <=> Glutaryl-CoA + CO2 + NADH + H+ (R01933, EC 1.2.1.-). Catalysed by dihydrolipoyl dehydrogenase: lpdA; 2-oxoglutarate dehydrogenase E2 component (dihydrolipoamide succinyltransferase): odhB.
- Pyruvate => Acetyl-CoA. Pyruvate + CoA + NAD+ <=> Acetyl-CoA + CO2 + NADH + H+ (R00209, EC 1.2.1.104). Catalysed by pyruvate dehydrogenase E1 component subunit alpha: pdhA (A6U84_05135); pyruvate dehydrogenase E1 component subunit beta: A6U84_05140; dihydrolipoyl dehydrogenase: lpdA; pyruvate dehydrogenase E2 component (dihydrolipoyllysine-residue acetyltransferase): A6U84_05145.
- 3-Methyl-2-oxobutanoic acid => 2-Methylpropanoyl-CoA. 3-Methyl-2-oxobutanoic acid + CoA + NAD+ <=> 2-Methylpropanoyl-CoA + CO2 + NADH + H+ (R01210, EC 1.2.1.25). Catalysed by 2-oxoisovalerate dehydrogenase E1 component subunit alpha: A6U84_16375; 2-oxoisovalerate dehydrogenase E1 component subunit beta: A6U84_16370; dihydrolipoyl dehydrogenase: lpdA; 2-oxoisovalerate dehydrogenase E2 component (dihydrolipoyl transacylase): A6U84_16365.
- 2-Oxobutanoate <=> (S)-2-Aminobutanoate. (S)-2-Aminobutanoate + 2-Oxoglutarate <=> 2-Oxobutanoate + L-Glutamate (R10991, EC 2.6.1.42). Catalysed by branched-chain amino acid aminotransferase: A6U84_02475.
- (S)-3-Methyl-2-oxopentanoic acid => (S)-2-Methylbutanoyl-CoA. (S)-3-Methyl-2-oxopentanoic acid + CoA + NAD+ <=> (S)-2-Methylbutanoyl-CoA + CO2 + NADH + H+ (R03171, EC 1.2.1.25). Catalysed by 2-oxoisovalerate dehydrogenase E1 component subunit alpha: A6U84_16375; 2-oxoisovalerate dehydrogenase E1 component subunit beta: A6U84_16370; dihydrolipoyl dehydrogenase: lpdA; 2-oxoisovalerate dehydrogenase E2 component (dihydrolipoyl transacylase): A6U84_16365.
- Oxaloacetate <=> L-Aspartate. L-Aspartate + 2-Oxoglutarate <=> Oxaloacetate + L-Glutamate (R00355, EC 2.6.1.1). Catalysed by aspartate aminotransferase: A6U84_08760, A6U84_18335, A6U84_25360.
- alpha-Isopropylmalate => (2R,3S)-3-Isopropylmalate. (2R,3S)-3-Isopropylmalate <=> alpha-Isopropylmalate (R10170, EC 4.2.1.33). Catalysed by 3-isopropylmalate/(R)-2-methylmalate dehydratase large subunit: leuC; 3-isopropylmalate/(R)-2-methylmalate dehydratase small subunit: leuD.
- (2R,3S)-3-Isopropylmalate => 4-Methyl-2-oxopentanoate. (2R,3S)-3-Isopropylmalate + NAD+ <=> 4-Methyl-2-oxopentanoate + CO2 + NADH + H+ (R10052, EC 1.1.1.85). Catalysed by 3-isopropylmalate dehydrogenase: leuB.
- 4-Methyl-2-oxopentanoate <=> L-Leucine. L-Leucine + 2-Oxoglutarate <=> 4-Methyl-2-oxopentanoate + L-Glutamate (R01090, EC 2.6.1.42). Catalysed by branched-chain amino acid aminotransferase: A6U84_02475.
- 4-Methyl-2-oxopentanoate => 3-Methylbutanoyl-CoA. 4-Methyl-2-oxopentanoate + CoA + NAD+ <=> 3-Methylbutanoyl-CoA + CO2 + NADH + H+ (R01651, EC 1.2.1.25). Catalysed by 2-oxoisovalerate dehydrogenase E1 component subunit alpha: A6U84_16375; 2-oxoisovalerate dehydrogenase E1 component subunit beta: A6U84_16370; dihydrolipoyl dehydrogenase: lpdA; 2-oxoisovalerate dehydrogenase E2 component (dihydrolipoyl transacylase): A6U84_16365.
- 2-(2'-Methylthio)ethylmalic acid <=> 3-(2'-Methylthio)ethylmalic acid (R08620, EC 4.2.1.170). Catalysed by 3-isopropylmalate/(R)-2-methylmalate dehydratase large subunit: leuC.
- Links 2-Oxo-5-methylthiopentanoic acid and Homomethionine. 2-Oxo-5-methylthiopentanoic acid + L-Amino acid <=> Homomethionine + 2-Oxo acid (R08622, EC 2.6.1.-). Catalysed by branched-chain amino acid aminotransferase: A6U84_02475.
- 2-(3'-Methylthio)propylmalic acid <=> 3-(3'-Methylthio)propylmalic acid (R08624, EC 4.2.1.170). Catalysed by 3-isopropylmalate/(R)-2-methylmalate dehydratase large subunit: leuC.
- Links 2-Oxo-6-methylthiohexanoic acid and Dihomomethionine. 2-Oxo-6-methylthiohexanoic acid + L-Amino acid <=> Dihomomethionine + 2-Oxo acid (R08626, EC 2.6.1.-). Catalysed by branched-chain amino acid aminotransferase: A6U84_02475.
- 2-(4'-Methylthio)butylmalic acid <=> 3-(4'-Methylthio)butylmalic acid (R08628, EC 4.2.1.170). Catalysed by 3-isopropylmalate/(R)-2-methylmalate dehydratase large subunit: leuC.
- 2-(5'-Methylthio)pentylmalic acid <=> 3-(5'-Methylthio)pentylmalic acid (R08634, EC 4.2.1.170). Catalysed by 3-isopropylmalate/(R)-2-methylmalate dehydratase large subunit: leuC.
- 2-(6'-Methylthio)hexylmalic acid <=> 3-(6'-Methylthio)hexylmalic acid (R08641, EC 4.2.1.170). Catalysed by 3-isopropylmalate/(R)-2-methylmalate dehydratase large subunit: leuC.
- 2-(7'-Methylthio)heptylmalic acid <=> 3-(7'-Methylthio)heptylmalic acid (R08645, EC 4.2.1.170). Catalysed by 3-isopropylmalate/(R)-2-methylmalate dehydratase large subunit: leuC.

This pathway is 2-Oxocarboxylic acid metabolism - Agrobacterium sp. 13-2099-1-2.
KEGG pathway agrz01210
Class: Pathway map

Modules complete in this genome:
- Valine/isoleucine biosynthesis, pyruvate => valine / 2-oxobutanoate => isoleucine (M00019)
- Ornithine biosynthesis, glutamate => ornithine (M00028)
- Citrate cycle, first carbon oxidation, oxaloacetate => 2-oxoglutarate (M00010)
- Citrate cycle, second carbon oxidation, 2-oxoglutarate => oxaloacetate (M00011)
- Leucine biosynthesis, 2-oxoisovalerate => 2-oxoisocaproate (M00432)
- Pyruvate oxidation, pyruvate => acetyl-CoA (M00307)
